Cardiolipin Biosynthesis CL(14:0/16:0/16:0/21:0) (SMP0199690, PW201383)

Organism: Homo sapiens
Category: Metabolic

Summary
Cardiolipin (CL) is an important component of the inner mitochondrial membrane where it constitutes about 20% of the total lipid composition. It is essential for the optimal function of numerous enzymes that are involved in mitochondrial energy metabolism (Wikipedia). Cardiolipin biosynthesis occurs mainly in the mitochondria, but there also exists an alternative synthesis route for CDP-diacylglycerol that takes place in the endoplasmic reticulum. This second route may supplement this pathway. All membrane-localized enzymes are coloured dark green in the image. First, dihydroxyacetone phosphate (or glycerone phosphate) from glycolysis is used by the cytosolic enzyme glycerol-3-phosphate dehydrogenase [NAD(+)] to synthesize sn-glycerol 3-phosphate. Second, the mitochondrial outer membrane enzyme glycerol-3-phosphate acyltransferase esterifies an acyl-group to the sn-1 position of sn-glycerol 3-phosphate to form 1-acyl-sn-glycerol 3-phosphate (lysophosphatidic acid or LPA). Third, the enzyme 1-acyl-sn-glycerol-3-phosphate acyltransferase converts LPA into phosphatidic acid (PA or 1,2-diacyl-sn-glycerol 3-phosphate) by esterifying an acyl-group to the sn-2 position of the glycerol backbone. PA is then transferred to the inner mitochondrial membrane to continue cardiolipin synthesis. Fourth, magnesium-dependent phosphatidate cytidylyltransferase catalyzes the conversion of PA into CDP-diacylglycerol. Fifth, CDP-diacylglycerol--glycerol-3-phosphate 3-phosphatidyltransferase synthesizes phosphatidylglycerophosphate (PGP). Sixth, phosphatidylglycerophosphatase and protein-tyrosine phosphatase dephosphorylates PGP to form phosphatidylglycerol (PG). Last, cardiolipin synthase catalyzes the synthesis of cardiolipin by transferring a phosphatidyl group from a second CDP-diacylglycerol to PG. It requires a divalent metal cation cofactor.

Reactions among these elements
1. Dihydroxyacetone phosphate + NADH => Glycerol 3-phosphate + NAD; catalyst: Glycerol-3-phosphate dehydrogenase [NAD(+)], cytoplasmic (GPD1)
2. CDP-DG(14:0/16:0) + Glycerol 3-phosphate => PGP(14:0/16:0) + Cytidine monophosphate; catalyst: CDP-diacylglycerol--glycerol-3-phosphate 3-phosphatidyltransferase, mitochondrial
3. Tetradecanoyl-CoA  + Glycerol 3-phosphate => Coenzyme A + LysoPA(14:0/0:0); catalyst: Glycerol-3-phosphate acyltransferase (GPAM), glycerol-3-phosphate acyltransferase

Proteins
Glycerol-3-phosphate dehydrogenase [NAD(+)], cytoplasmic (GPD1, P21695); 1-Acyl-sn-glycerol-3-phosphate acyltransferase epsilon (AGPAT5, Q9NUQ2); Phosphatidate cytidylyltransferase 2 (CDS2, O95674); CDP-diacylglycerol--glycerol-3-phosphate 3-phosphatidyltransferase, mitochondrial (PGS1, Q32NB8); Phosphatidylglycerophosphatase and protein-tyrosine phosphatase 1 (PTPMT1, Q8WUK0); Cardiolipin synthase (CRLS1, Q9UJA2); Glycerol-3-phosphate acyltransferase

Genes in the diagram
GPAM

Metabolites
CDP-DG(14:0/16:0); Coenzyme A; Cytidine monophosphate; Cytidine triphosphate; Dihydroxyacetone phosphate; Glycerol 3-phosphate; Hydrogen Ion; LysoPA(14:0/0:0); NAD; NADH; PA(14:0/16:0); PG(16:0/16:0); PGP(14:0/16:0); Phosphate; Pyrophosphate; Tetradecanoyl-CoA ; Water

References
PMID 16678169, PMID 21173190, PMID 22409430, PMID 16460752, PMID 24549054, PMID 7772607, PMID 14702039, PMID 17974005